Reactions with no subsystem in [Clostridium] cellulosi (part 3 of 3)
Subsystem of Clostridium_cellulosi_CS-4-4_SEED_model (LuisSoares/MMinte), a genome-scale metabolic model of [Clostridium] cellulosi. It holds 390 reactions and 434 genes.

261. pyruvate ferredoxin oxidoreductase, EC 1.2.7.1
   CO2 + Acetyl-CoA + H+ + Reducedferredoxin ⇌ CoA + Pyruvate + Oxidizedferredoxin  (cytosol_0)
   Genes: fig|1367212.3.peg.1815 or fig|1367212.3.peg.3751 or fig|1367212.3.peg.4853 or fig|1367212.3.peg.4347

262. 2-Acetolactate pyruvate-lyase (carboxylating), EC 2.2.1.6
   TPP + ALCTT ⇌ Pyruvate + 2-Hydroxyethyl-ThPP  (cytosol_0)
   Genes: fig|1367212.3.peg.3644 and fig|1367212.3.peg.3642

263. (S)-2-Aceto-2-hydroxybutanoate pyruvate-lyase (carboxylating), EC 2.2.1.6
   2-Oxobutyrate + 2-Hydroxyethyl-ThPP ⇌ TPP + 2-Aceto-2-hydroxybutanoate  (cytosol_0)
   Genes: fig|1367212.3.peg.3644 and fig|1367212.3.peg.3642

264. 2-oxoglutarate synthase (rev), EC 1.2.7.3
   CO2 + H+ + Succinyl-CoA + Reducedferredoxin ⇌ CoA + 2-Oxoglutarate + Oxidizedferredoxin  (cytosol_0)
   Genes: (fig|1367212.3.peg.5383 or fig|1367212.3.peg.1832 or fig|1367212.3.peg.3512) or (fig|1367212.3.peg.1830 or fig|1367212.3.peg.5383 or fig|1367212.3.peg.3514) or (fig|1367212.3.peg.5330 or fig|1367212.3.peg.1831 or fig|1367212.3.peg.3513)

265. menaquinone biosynthesis protein related, EC 2.5.1.64, 4.1.1.71, 4.1.3.-
   H+ + Isochorismate + 2-Oxoglutarate → SHCHC + CO2 + Pyruvate  (cytosol_0)
   Genes: unknown gene

266. Biuret amidohydrolase, EC 3.5.1.84
   H2O + H+ + Biuret ⇌ CO2 + NH3 + Urea  (cytosol_0)
   Genes: fig|1367212.3.peg.915 or fig|1367212.3.peg.2587 or fig|1367212.3.peg.3612

267. D ribose aldose ketose isomerase, EC 5.3.1.20
   D-Ribose ⇌ D-Ribulose  (cytosol_0)
   Genes: fig|1367212.3.peg.3926 or fig|1367212.3.peg.2172

268. 14-methyl-trans-pentadec-2-enoyl-ACP:NAD+ oxidoreductase (A-specific), EC 1.3.1.0
   NADH + H+ + 14-methyl-trans-pentadec-2-enoyl-ACP → NAD + 14-methyl-pentadecanoyl-ACP  (cytosol_0)
   Genes: fig|1367212.3.peg.4643

269. 4-amino-5-hydroxymethyl-2-methylpyrimidine synthetase
   H2O + AIR ⇌ 0.5 O2 + Phosphate + H+ + Glycolaldehyde + Toxopyrimidine  (cytosol_0)
   Genes: fig|1367212.3.peg.5194 or fig|1367212.3.peg.2278

270. Undecaprenyl-diphospho-N-acetylmuramoyl-(N-acetylglucosamine)-, EC 6.3.1.2
   ATP + NH3 + Undecaprenyl-diphospho-N-acetylmuramoyl-(N-acetylglucosamine)-L-alanyl-D-glutamyl-L-lysyl-D-alanyl-D-alanine → ADP + Phosphate + H+ + Undecaprenyl-diphospho-N-acetylmuramoyl-(N-acetylglucosamine)-L-alanyl-D-glutaminyl-L-lysyl-D-alanyl-D-alanine  (cytosol_0)
   Genes: fig|1367212.3.peg.1716 or fig|1367212.3.peg.397

271. 10-methyl-trans-undec-2-enoyl-ACP:NAD+ oxidoreductase (A-specific), EC 1.3.1.0
   NADH + H+ + 10-methyl-trans-undec-2-enoyl-ACP → NAD + 10-methyl-undecanoyl-ACP  (cytosol_0)
   Genes: fig|1367212.3.peg.4643

272. 10-methyl-undecanoyl-ACP:malonyl-[acyl-carrier-protein] C-acyltransferase (decarboxylating), EC 2.3.1.0
   Malonyl-acyl-carrierprotein- + 10-methyl-undecanoyl-ACP → CO2 + ACP + 12-methyl-3-oxo-tridecanoyl-ACP  (cytosol_0)
   Genes: (fig|1367212.3.peg.1270 or fig|1367212.3.peg.3365 or fig|1367212.3.peg.2215) and (fig|1367212.3.peg.2217 or fig|1367212.3.peg.1266)

273. 12-methyl-3-oxo-tridecanoyl-ACP:NADP+ oxidoreductase, EC 1.1.1.0
   NADPH + H+ + 12-methyl-3-oxo-tridecanoyl-ACP ⇌ NADP + 12-methyl-3-hydroxy-tridecanoyl-ACP  (cytosol_0)
   Genes: fig|1367212.3.peg.2205 or fig|1367212.3.peg.1670 or fig|1367212.3.peg.4954 or fig|1367212.3.peg.1268 or fig|1367212.3.peg.3409 or fig|1367212.3.peg.362 or fig|1367212.3.peg.2216 or fig|1367212.3.peg.424

274. 6-methyl-trans-hept-2-enoyl-ACP:NAD+ oxidoreductase (A-specific), EC 1.3.1.0
   NADH + H+ + 6-methyl-trans-hept-2-enoyl-ACP → NAD + 6-methyl-heptanoyl-ACP  (cytosol_0)
   Genes: fig|1367212.3.peg.4643

275. 6-methyl-heptanoyl-ACP:malonyl-[acyl-carrier-protein] C-acyltransferase (decarboxylating), EC 2.3.1.0
   Malonyl-acyl-carrierprotein- + 6-methyl-heptanoyl-ACP → CO2 + ACP + 8-methyl-3-oxo-nonanoyl-ACP  (cytosol_0)
   Genes: (fig|1367212.3.peg.1270 or fig|1367212.3.peg.3365 or fig|1367212.3.peg.2215) and (fig|1367212.3.peg.2217 or fig|1367212.3.peg.1266)

276. 8-methyl-3-oxo-nonanoyl-ACP:NADP+ oxidoreductase, EC 1.1.1.0
   NADPH + H+ + 8-methyl-3-oxo-nonanoyl-ACP ⇌ NADP + 8-methyl-3-hydroxy-nonanoyl-ACP  (cytosol_0)
   Genes: fig|1367212.3.peg.2205 or fig|1367212.3.peg.1670 or fig|1367212.3.peg.4954 or fig|1367212.3.peg.1268 or fig|1367212.3.peg.3409 or fig|1367212.3.peg.362 or fig|1367212.3.peg.2216 or fig|1367212.3.peg.424

277. guanylate kinase (GMP:dATP)
   H+ + dATP + GMP ⇌ GDP + dADP  (cytosol_0)
   Genes: fig|1367212.3.peg.912 or fig|1367212.3.peg.83 or fig|1367212.3.peg.3917

278. rxn03282, EC 1.1.1.1
   NAD + 5beta-Cholestane-3alpha,7alpha,26-triol ⇌ NADH + H+ + 3alpha,7alpha-Dihydroxy-5beta-cholestan-26-al  (cytosol_0)
   Genes: fig|1367212.3.peg.2269 or fig|1367212.3.peg.1996 or fig|1367212.3.peg.1147 or fig|1367212.3.peg.2100

279. Isomaltose 6-alpha-D-glucanohydrolase, EC 3.2.1.10
   H2O + Brachiose → 2 D-Glucose  (cytosol_0)
   Genes: fig|1367212.3.peg.2834

280. RNA transcription
   → RNA transcription  (cytosol_0)
   Genes: unknown gene and (fig|1367212.3.peg.3161 or fig|1367212.3.peg.3637) and (fig|1367212.3.peg.1365 or fig|1367212.3.peg.4492) and fig|1367212.3.peg.3671 and (fig|1367212.3.peg.1098 or fig|1367212.3.peg.3010) and unknown genes and fig|1367212.3.peg.3670 and (fig|1367212.3.peg.2776 or fig|1367212.3.peg.3165) and unknown gene and (fig|1367212.3.peg.1265 or fig|1367212.3.peg.2532) and (fig|1367212.3.peg.2775 or fig|1367212.3.peg.3164) and (fig|1367212.3.peg.1352 or fig|1367212.3.peg.1340)

281. alpha-N-arabinofuranosidase, EC 3.2.1.55
   2 H2O + Arabinan → 3 L-Arabinose  (cytosol_0)
   Genes: (fig|1367212.3.peg.2069 or fig|1367212.3.peg.169 or fig|1367212.3.peg.2064) or (fig|1367212.3.peg.4294 or fig|1367212.3.peg.2244)

282. N-Methylhexanamide amidohydrolase, EC 3.5.1.39
   H2O + N-Methylhexanamide ⇌ Methanamine + Hexanoate  (cytosol_0)
   Genes: fig|1367212.3.peg.2371 or fig|1367212.3.peg.3795

283. ATP:[protein]-L-tyrosine O-phosphotransferase (receptor-type), EC 2.7.10.1, 2.7.10.2, 2.7.12.1
   ATP + Protein tyrosine ⇌ ADP + Protein tyrosine phosphate  (cytosol_0)
   Genes: fig|1367212.3.peg.4197

284. alpha-D-Hexose 1-phosphate 1,6-phosphomutase, EC 5.4.2.2
   alpha-D-Hexose 1-phosphate ⇌ alpha-D-Hexose 6-phosphate  (cytosol_0)
   Genes: fig|1367212.3.peg.2573

285. aldehyde dehydrogenase (aminoacetaldehyde, NAD)
   H2O + NAD + Aminoacetaldehyde → NADH + Glycine + 2 H+  (cytosol_0)
   Genes: fig|1367212.3.peg.2438

286. aminopeptidase, EC 3.4.13.18
   H2O + Ala-Leu → L-Alanine + L-Leucine  (cytosol_0)
   Genes: (fig|1367212.3.peg.1106 or fig|1367212.3.peg.3003) or (fig|1367212.3.peg.4205 or fig|1367212.3.peg.2518) or fig|1367212.3.peg.781 or fig|1367212.3.peg.781

287. Secondary_alcohol:NAD+ oxidoreductase, EC 1.1.1.1
   NAD + Secondary alcohol ⇌ NADH + H+ + Ketone  (cytosol_0)
   Genes: fig|1367212.3.peg.2269 or fig|1367212.3.peg.1996 or fig|1367212.3.peg.1147 or fig|1367212.3.peg.2100

288. FACOAL170(anteiso), EC 6.2.1.3
   ATP + CoA + fa12 → PPi + AMP + fa12coa  (cytosol_0)
   Genes: fig|1367212.3.peg.633 or fig|1367212.3.peg.1158 or fig|1367212.3.peg.626 or fig|1367212.3.peg.4943 or fig|1367212.3.peg.795 or fig|1367212.3.peg.4512 or fig|1367212.3.peg.4319

289. Protein biosynthesis
   → Protein biosynthesis  (cytosol_0)
   Genes: (fig|1367212.3.peg.303 or fig|1367212.3.peg.2922) and (fig|1367212.3.peg.2997 or fig|1367212.3.peg.1112) and (fig|1367212.3.peg.2998 or fig|1367212.3.peg.1111) and (fig|1367212.3.peg.2994 or fig|1367212.3.peg.1116) and fig|1367212.3.peg.1127 and (fig|1367212.3.peg.1806 or fig|1367212.3.peg.3996) and (fig|1367212.3.peg.2743 or fig|1367212.3.peg.3148) and (fig|1367212.3.peg.1114 or fig|1367212.3.peg.2995) and (fig|1367212.3.peg.2986 or fig|1367212.3.peg.1124) and (fig|1367212.3.peg.2985 or fig|1367212.3.peg.1125) and (fig|1367212.3.peg.3156 or fig|1367212.3.peg.2327) and (fig|1367212.3.peg.4621 or fig|1367212.3.peg.3085) and (fig|1367212.3.peg.4013 or fig|1367212.3.peg.460 or fig|1367212.3.peg.2489) and (fig|1367212.3.peg.634 or fig|1367212.3.peg.4947) and (fig|1367212.3.peg.1790 or fig|1367212.3.peg.4507) and (fig|1367212.3.peg.4192 or fig|1367212.3.peg.1002) and (fig|1367212.3.peg.3168 or fig|1367212.3.peg.554) and (fig|1367212.3.peg.2990 or fig|1367212.3.peg.1120) and (fig|1367212.3.peg.4317 or fig|1367212.3.peg.2523) and (fig|1367212.3.peg.3633 or fig|1367212.3.peg.1189) and fig|1367212.3.peg.3660 and (fig|1367212.3.peg.3008 or fig|1367212.3.peg.1100) and (fig|1367212.3.peg.4508 or fig|1367212.3.peg.1791) and (fig|1367212.3.peg.496 or fig|1367212.3.peg.3099 or fig|1367212.3.peg.3351) and (fig|1367212.3.peg.3831 or fig|1367212.3.peg.116) and (fig|1367212.3.peg.1919 or fig|1367212.3.peg.4000) and (fig|1367212.3.peg.1109 or fig|1367212.3.peg.3000) and (fig|1367212.3.peg.3611 or fig|1367212.3.peg.916) and (fig|1367212.3.peg.3047 or fig|1367212.3.peg.494 or fig|1367212.3.peg.1899 or fig|1367212.3.peg.4361) and (fig|1367212.3.peg.2952 or fig|1367212.3.peg.2760) and (fig|1367212.3.peg.2987 or fig|1367212.3.peg.1123) and fig|1367212.3.peg.4491 and (fig|1367212.3.peg.2761 or fig|1367212.3.peg.2953) and (fig|1367212.3.peg.721 or fig|1367212.3.peg.3934) and fig|1367212.3.peg.4080 and (fig|1367212.3.peg.2540 or fig|1367212.3.peg.1319) and (fig|1367212.3.peg.2539 or fig|1367212.3.peg.1318) and (fig|1367212.3.peg.822 or fig|1367212.3.peg.4089) and (fig|1367212.3.peg.1355 or fig|1367212.3.peg.4481) and (fig|1367212.3.peg.3007 or fig|1367212.3.peg.1101) and (fig|1367212.3.peg.2984 or fig|1367212.3.peg.1128) and unknown genes and (fig|1367212.3.peg.1804 or fig|1367212.3.peg.3444) and (fig|1367212.3.peg.1119 or fig|1367212.3.peg.2991) and (fig|1367212.3.peg.2992 or fig|1367212.3.peg.1118) and (fig|1367212.3.peg.2229 or fig|1367212.3.peg.4266) and (fig|1367212.3.peg.553 or fig|1367212.3.peg.3166) and (fig|1367212.3.peg.2955 or fig|1367212.3.peg.2310) and (fig|1367212.3.peg.1122 or fig|1367212.3.peg.2988) and (fig|1367212.3.peg.2993 or fig|1367212.3.peg.1117) and (fig|1367212.3.peg.1113 or fig|1367212.3.peg.2996) and (fig|1367212.3.peg.497 or fig|1367212.3.peg.3098 or fig|1367212.3.peg.3350) and (fig|1367212.3.peg.2999 or fig|1367212.3.peg.1110) and (fig|1367212.3.peg.3048 or fig|1367212.3.peg.4362) and (fig|1367212.3.peg.3662 or fig|1367212.3.peg.1755) and (fig|1367212.3.peg.2443 or fig|1367212.3.peg.4945) and (fig|1367212.3.peg.2476 or fig|1367212.3.peg.715) and (fig|1367212.3.peg.3100 or fig|1367212.3.peg.3352 or fig|1367212.3.peg.495) and (fig|1367212.3.peg.3933 or fig|1367212.3.peg.720) and fig|1367212.3.peg.1115 and (fig|1367212.3.peg.2400 or fig|1367212.3.peg.3289) and (fig|1367212.3.peg.2983 or fig|1367212.3.peg.1129) and (fig|1367212.3.peg.1121 or fig|1367212.3.peg.2989) and (fig|1367212.3.peg.1723 or fig|1367212.3.peg.4215) and unknown gene and (fig|1367212.3.peg.1099 or fig|1367212.3.peg.3009) and (fig|1367212.3.peg.1917 or fig|1367212.3.peg.3998) and (fig|1367212.3.peg.3935 or fig|1367212.3.peg.722) and (fig|1367212.3.peg.189 or fig|1367212.3.peg.3288) and (fig|1367212.3.peg.1130 or fig|1367212.3.peg.2982) and (fig|1367212.3.peg.3868 or fig|1367212.3.peg.3333) and fig|1367212.3.peg.1103 and (fig|1367212.3.peg.716 or fig|1367212.3.peg.3929) and (fig|1367212.3.peg.1217 or fig|1367212.3.peg.878) and (fig|1367212.3.peg.3011 or fig|1367212.3.peg.1097) and (fig|1367212.3.peg.4194 or fig|1367212.3.peg.1004)

290. aldehyde dehydrogenase (glyoxylate, NAD)
   H2O + NAD + Glyoxalate ⇌ NADH + 2 H+ + Oxalate  (cytosol_0)
   Genes: fig|1367212.3.peg.2438

291. alpha-L-fucoside fucohydrolase, EC 3.2.1.51
   H2O + alpha-L-Fucoside ⇌ Alcohol + L-Fucose  (cytosol_0)
   Genes: fig|1367212.3.peg.2069 or fig|1367212.3.peg.169 or fig|1367212.3.peg.2064

292. L valine carboxy lyase 2 methylpropanamine forming, EC 4.1.1.14
   H+ + L-Valine ⇌ CO2 + Isobutylamine  (cytosol_0)
   Genes: fig|1367212.3.peg.2871

293. Lysophospholipase L2 (2-acylglycerophosphoglycerol, n-C14:1), EC 3.1.1.5
   H2O + 2-Acyl-sn-glycero-3-phosphoglycerol tetradec-7-enoyl → H+ + Glycerophosphoglycerol + tetradecenoate  (cytosol_0)
   Genes: fig|1367212.3.peg.1627

294. Sepiapterin aminohydrolase, EC 3.5.4.24
   H2O + H+ + Sepiapterin ⇌ NH3 + Xanthopterin-B2  (cytosol_0)
   Genes: fig|1367212.3.peg.1214

295. Adenosine 3 5 bisphosphate 3 phosphohydrolase, EC 3.1.3.7
   H2O + Adenosine 3-5-bisphosphate → Phosphate + AMP  (cytosol_0)
   Genes: fig|1367212.3.peg.590

296. Maltodextrin glucosidase (dextrin)
   5 H2O + Dextrin → 6 D-Glucose  (cytosol_0)
   Genes: fig|1367212.3.peg.2834

297. UDPglucosamine 4-epimerase, EC 5.1.3.16
   UDP-glucosamine ⇌ UDP-galactosamine  (cytosol_0)
   Genes: fig|1367212.3.peg.622 or fig|1367212.3.peg.2557 or fig|1367212.3.peg.4920 or fig|1367212.3.peg.2326

298. Arbutin 6-phosphate glucohydrolase, EC 3.2.1.86
   H2O + Arbutin-6P ⇌ D-glucose-6-phosphate + Quinol  (cytosol_0)
   Genes: fig|1367212.3.peg.5240 or fig|1367212.3.peg.5247

299. 6 phospho beta glucosidase
   H2O + Salicin-6P → D-glucose-6-phosphate + Saligenin  (cytosol_0)
   Genes: fig|1367212.3.peg.5240 or fig|1367212.3.peg.5247

300. teichuronic acid (n=45), unlinked, GalNAc-GlcA repeated
   45 UDPglucuronate + 45 UDP-N-acetyl-D-galactosamine ⇌ 45 UDP + 45 UMP + teichuronic acid (GlcA + GalNac, 45 repeating unit)  (cytosol_0)
   Genes: unknown genes and fig|1367212.3.peg.621

301. 2-Acetolactate methylmutase, EC 5.4.99.3
   ALCTT ⇌ 2-Oxo-3-hydroxyisovalerate  (cytosol_0)
   Genes: fig|1367212.3.peg.3641

302. ATP:erythritol 4-phosphotransferase, EC 2.7.1.27
   ATP + Phycite ⇌ ADP + D-Erythritol 4-phosphate  (cytosol_0)
   Genes: fig|1367212.3.peg.4518 or fig|1367212.3.peg.3714

303. 3-Oxooctodecanoyl-ACP:malonyl-[acyl-carrier-protein] C-acyltransferase (decarboxylating), EC 2.3.1.0
   hexadecanoyl-acp + Malonyl-acyl-carrierprotein- → CO2 + ACP + 3-Oxooctodecanoyl-ACP  (cytosol_0)
   Genes: (fig|1367212.3.peg.1270 or fig|1367212.3.peg.3365 or fig|1367212.3.peg.2215) and (fig|1367212.3.peg.2217 or fig|1367212.3.peg.1266)

304. 3-Hydroxyoctodecanoyl-ACP:NADP+ oxidoreductase, EC 1.1.1.0
   NADPH + H+ + 3-Oxooctodecanoyl-ACP ⇌ NADP + 3-Hydroxyoctodecanoyl-ACP  (cytosol_0)
   Genes: fig|1367212.3.peg.2205 or fig|1367212.3.peg.1670 or fig|1367212.3.peg.4954 or fig|1367212.3.peg.1268 or fig|1367212.3.peg.3409 or fig|1367212.3.peg.362 or fig|1367212.3.peg.2216 or fig|1367212.3.peg.424

305. rxn04132
   H2O + 5-Hydroxyisourate → CO2 + H+ + (R)-Allantoin  (cytosol_0)
   Genes: unknown gene

306. ATP:viomycin O-phosphotransferase, EC 2.7.1.103
   ATP + Viomycin ⇌ ADP + H+ + O-Phosphoviomycin  (cytosol_0)
   Genes: fig|1367212.3.peg.4228 or fig|1367212.3.peg.3139

307. Lysophospholipase L2 (2-acylglycerophosphoethanolamine, n-C14:1), EC 3.1.1.5
   H2O + 2-Acyl-sn-glycero-3-phosphoethanolamine tetradec-7-enoyl → H+ + Glycerophosphoethanolamine + tetradecenoate  (cytosol_0)
   Genes: fig|1367212.3.peg.1627

308. ATP:protein-L-histidine N(pi)-phosphotransferase, EC 2.7.13.1
   ATP + Protein histidine ⇌ ADP + H+ + Protein N-pros-phosphohistidine  (cytosol_0)
   Genes: fig|1367212.3.peg.853 or fig|1367212.3.peg.3547

309. L-Serine hydro-lyase (adding homocysteine), EC 4.2.1.22
   L-Serine + Selenohomocysteine ⇌ H2O + Selenocystathionine  (cytosol_0)
   Genes: fig|1367212.3.peg.2847

310. FACOAL140(ISO), EC 6.2.1.3
   ATP + CoA + fa1 → PPi + AMP + fa1coa  (cytosol_0)
   Genes: fig|1367212.3.peg.633 or fig|1367212.3.peg.1158 or fig|1367212.3.peg.626 or fig|1367212.3.peg.4943 or fig|1367212.3.peg.795 or fig|1367212.3.peg.4512 or fig|1367212.3.peg.4319

311. Glycyrrhizinate glucuronosylhydrolase, EC 3.2.1.128
   H2O + Glycyrrhizin ⇌ Enoxolone + 1,2-beta-D-Glucuronosyl-D-glucuronate  (cytosol_0)
   Genes: fig|1367212.3.peg.324

312. rxn06750, EC 2.4.99.8
   CMP-N-acetylneuraminate + GM2 ⇌ CMP + H+ + GD2  (cytosol_0)
   Genes: fig|1367212.3.peg.2363 or fig|1367212.3.peg.109

313. rxn11599, EC 3.5.2.6
   H+ + Benzylpenicilloic acid ⇌ H2O + Penicillin G  (cytosol_0)
   Genes: fig|1367212.3.peg.2967

314. PPTT, EC 2.5.1.-, 2.5.1.33
   Isopentenyldiphosphate + pendp → PPi + H+ + all-trans-Hexaprenyl diphosphate  (cytosol_0)
   Genes: fig|1367212.3.peg.1080 or fig|1367212.3.peg.4081

315. trans-hexaprenyltranstransferase, EC 2.5.1.-, 2.5.1.30
   Isopentenyldiphosphate + all-trans-Hexaprenyl diphosphate → PPi + H+ + all-trans-Heptaprenyl diphosphate  (cytosol_0)
   Genes: fig|1367212.3.peg.1080 and fig|1367212.3.peg.4081

316. rxn12008, EC 2.5.1.-
   Isopentenyldiphosphate + all-trans-Heptaprenyl diphosphate → H+ + Farnesylfarnesylgeraniol + PPi  (cytosol_0)
   Genes: unknown gene

317. 4-methyl-trans-pent-2-enoyl-ACP:NAD+ oxidoreductase (A-specific), EC 1.3.1.0
   NADH + H+ + 4-methyl-trans-pent-2-enoyl-ACP → NAD + 4-methyl-pentanoyl-ACP  (cytosol_0)
   Genes: fig|1367212.3.peg.4643

318. 4-methyl-pentanoyl-ACP:malonyl-[acyl-carrier-protein] C-acyltransferase (decarboxylating), EC 2.3.1.0
   Malonyl-acyl-carrierprotein- + 4-methyl-pentanoyl-ACP → CO2 + ACP + 6-methyl-3-oxo-heptanoyl-ACP  (cytosol_0)
   Genes: (fig|1367212.3.peg.1270 or fig|1367212.3.peg.3365 or fig|1367212.3.peg.2215) and (fig|1367212.3.peg.2217 or fig|1367212.3.peg.1266)

319. 6-methyl-3-oxo-heptanoyl-ACP:NADP+ oxidoreductase, EC 1.1.1.0
   NADPH + H+ + 6-methyl-3-oxo-heptanoyl-ACP ⇌ NADP + 6-methyl-3-hydroxy-heptanoyl-ACP  (cytosol_0)
   Genes: fig|1367212.3.peg.2205 or fig|1367212.3.peg.1670 or fig|1367212.3.peg.4954 or fig|1367212.3.peg.1268 or fig|1367212.3.peg.3409 or fig|1367212.3.peg.362 or fig|1367212.3.peg.2216 or fig|1367212.3.peg.424

320. 12-methyl-trans-tridec-2-enoyl-ACP:NAD+ oxidoreductase (A-specific), EC 1.3.1.0
   NADH + H+ + 12-methyl-trans-tridec-2-enoyl-ACP → NAD + 12-methyl-tridecanoyl-ACP  (cytosol_0)
   Genes: fig|1367212.3.peg.4643

321. 12-methyl-tridecanoyl-ACP:malonyl-[acyl-carrier-protein] C-acyltransferase (decarboxylating), EC 2.3.1.0
   Malonyl-acyl-carrierprotein- + 12-methyl-tridecanoyl-ACP → CO2 + ACP + 14-methyl-3-oxo-pentadecanoyl-ACP  (cytosol_0)
   Genes: (fig|1367212.3.peg.1270 or fig|1367212.3.peg.3365 or fig|1367212.3.peg.2215) and (fig|1367212.3.peg.2217 or fig|1367212.3.peg.1266)

322. 14-methyl-3-oxo-pentadecanoyl-ACP:NADP+ oxidoreductase, EC 1.1.1.0
   NADPH + H+ + 14-methyl-3-oxo-pentadecanoyl-ACP ⇌ NADP + 14-methyl-3-hydroxy-pentadecanoyl-ACP  (cytosol_0)
   Genes: fig|1367212.3.peg.2205 or fig|1367212.3.peg.1670 or fig|1367212.3.peg.4954 or fig|1367212.3.peg.1268 or fig|1367212.3.peg.3409 or fig|1367212.3.peg.362 or fig|1367212.3.peg.2216 or fig|1367212.3.peg.424

323. [Protein]-L-serine epimerase, EC 5.1.1.16
   Protein serine ⇌ [Protein]-D-serine  (cytosol_0)
   Genes: fig|1367212.3.peg.187 or fig|1367212.3.peg.3286

324. Glycerone phosphate phosphohydrolase (alkaline optimum), EC 3.1.3.1, 3.1.3.2
   H2O + Glycerone-phosphate → Phosphate + Glycerone  (cytosol_0)
   Genes: fig|1367212.3.peg.3974

325. ADP:D-ribose-5-phosphate adenylyltransferase, EC 2.7.7.35
   ADP + ribose-5-phosphate ⇌ Phosphate + ADPribose  (cytosol_0)
   Genes: fig|1367212.3.peg.3237

326. FACOAL170(ISO), EC 6.2.1.3
   ATP + CoA + fa11 → PPi + AMP + fa11coa  (cytosol_0)
   Genes: fig|1367212.3.peg.633 or fig|1367212.3.peg.1158 or fig|1367212.3.peg.626 or fig|1367212.3.peg.4943 or fig|1367212.3.peg.795 or fig|1367212.3.peg.4512 or fig|1367212.3.peg.4319

327. cyclic 2,3-diphosphoglycerate synthase, EC 4.6.1.-
   ATP + DPG ⇌ ADP + Phosphate + H+ + cDPG  (cytosol_0)
   Genes: fig|1367212.3.peg.2309 or fig|1367212.3.peg.1952

328. CMP N acetylneuraminate alpha N acetylneuraminyl 2 3 beta D galactoside alpha 2 8 N acetylneuraminyltransferase, EC 2.4.99.8
   CMP-N-acetylneuraminate + alpha-N-Acetylneuraminyl-2,3-beta-D-galactosyl-R ⇌ CMP + H+ + alpha-N-Acetylneuraminyl-2,8-alpha-N-acetylneuraminyl-2,3-beta-D- galactosyl-R  (cytosol_0)
   Genes: fig|1367212.3.peg.2363 or fig|1367212.3.peg.109

329. Lysophospholipase L1 (2-acylglycerophosphoethanolamine, n-C18:0) (periplasm), EC 3.1.1.5
   H2O + H+ + L-2-Lysophosphatidylethanolamine → Glycerophosphoethanolamine + ocdca  (cytosol_0)
   Genes: fig|1367212.3.peg.1627

330. S-Methyl-3-phospho-1-thio-D-glycerate phosphohydrolase, EC 3.1.3.14
   H2O + S-Methyl-3-phospho-1-thio-D-glycerate ⇌ Phosphate + H+ + S-Methyl-1-thio-D-glycerate  (cytosol_0)
   Genes: fig|1367212.3.peg.510 or fig|1367212.3.peg.3844 or fig|1367212.3.peg.3788 or fig|1367212.3.peg.2657

331. Lysolecithin 2,3-acylmutase, EC 5.4.1.1
   3-Lysolecithin ⇌ 2-Lysolecithin  (cytosol_0)
   Genes: fig|1367212.3.peg.764 or fig|1367212.3.peg.1385 or fig|1367212.3.peg.1312

332. FACOAL150(ISO), EC 6.2.1.3
   ATP + CoA + fa3 → PPi + AMP + fa3coa  (cytosol_0)
   Genes: fig|1367212.3.peg.633 or fig|1367212.3.peg.1158 or fig|1367212.3.peg.626 or fig|1367212.3.peg.4943 or fig|1367212.3.peg.795 or fig|1367212.3.peg.4512 or fig|1367212.3.peg.4319

333. CoA glutathione NADP oxidoreductase disulfide forming, EC 1.8.1.10
   NADP + CoA + GSH ⇌ NADPH + CoA-glutathione  (cytosol_0)
   Genes: fig|1367212.3.peg.5111

334. UDP-alpha-D-glucose:glycogenin alpha-D-glucosyltransferase, EC 2.4.1.186
   UDP-glucose + Glycogenin ⇌ UDP + alpha-D-Glucosylglycogenin  (cytosol_0)
   Genes: fig|1367212.3.peg.956

335. Dihydrolipoamide:NAD+ oxidoreductase, EC 1.8.1.4
   NAD + Dihydrolipoamide ⇌ NADH + H+ + Lipoamide  (cytosol_0)
   Genes: fig|1367212.3.peg.1604

336. Lysophospholipase L2 (2-acylglycerophosphotidate, n-C14:1), EC 3.1.1.5
   H2O + 2-tetradec-7-enoyl-sn-glycerol 3-phosphate → 2 H+ + Glycerol-3-phosphate + tetradecenoate  (cytosol_0)
   Genes: fig|1367212.3.peg.1627

337. 6 phospho beta D glucosyl 1 4 D glucose 6 phosphoglucohydrolase, EC 3.2.1.86
   H2O + cellobiose 6-phoshate → D-Glucose + D-glucose-6-phosphate  (cytosol_0)
   Genes: (fig|1367212.3.peg.5240 or fig|1367212.3.peg.5247) or (fig|1367212.3.peg.5240 or fig|1367212.3.peg.5247)

338. 8-methyl-trans-non-2-enoyl-ACP:NAD+ oxidoreductase (A-specific), EC 1.3.1.0
   NADH + H+ + 8-methyl-trans-non-2-enoyl-ACP → NAD + 8-methyl-nonanoyl-ACP  (cytosol_0)
   Genes: fig|1367212.3.peg.4643

339. 8-methyl-nonanoyl-ACP:malonyl-[acyl-carrier-protein] C-acyltransferase (decarboxylating), EC 2.3.1.0
   Malonyl-acyl-carrierprotein- + 8-methyl-nonanoyl-ACP → CO2 + ACP + 10-methyl-3-oxo-undecanoyl-ACP  (cytosol_0)
   Genes: (fig|1367212.3.peg.1270 or fig|1367212.3.peg.3365 or fig|1367212.3.peg.2215) and (fig|1367212.3.peg.2217 or fig|1367212.3.peg.1266)

340. 10-methyl-3-oxo-undecanoyl-ACP:NADP+ oxidoreductase, EC 1.1.1.0
   NADPH + H+ + 10-methyl-3-oxo-undecanoyl-ACP ⇌ NADP + 10-methyl-3-hydroxy-undecanoyl-ACP  (cytosol_0)
   Genes: fig|1367212.3.peg.2205 or fig|1367212.3.peg.1670 or fig|1367212.3.peg.4954 or fig|1367212.3.peg.1268 or fig|1367212.3.peg.3409 or fig|1367212.3.peg.362 or fig|1367212.3.peg.2216 or fig|1367212.3.peg.424

341. Undecaprenyl-diphospho-N-acetylmuramoyl-(N-acetylglucosamine)-, EC 6.3.1.2
   ATP + NH3 + Undecaprenyl-diphospho-N-acetylmuramoyl--N-acetylglucosamine-L-ala-D-glu-meso-2-6-diaminopimeloyl-D-ala-D-ala → ADP + Phosphate + H+ + Undecaprenyl-diphospho-N-acetylmuramoyl-(N-acetylglucosamine)-L-alanyl-D-glutaminyl-meso-2,6-diaminopimeloyl-D-alanyl-D-alanine  (cytosol_0)
   Genes: fig|1367212.3.peg.1716 or fig|1367212.3.peg.397

342. adenylate kinase (Inorganic triphosphate)
   AMP + Triphosphate ⇌ ADP + PPi  (cytosol_0)
   Genes: fig|1367212.3.peg.3002 or fig|1367212.3.peg.1107

343. rxn04133
   H2O + 5-Hydroxyisourate → CO2 + H+ + Allantoin  (cytosol_0)
   Genes: unknown gene

344. hydrogen peroxide reductase (thioredoxin), EC 1.11.1.-
   H2O2 + trdrd → 2 H2O + trdox  (cytosol_0)
   Genes: fig|1367212.3.peg.2300 or fig|1367212.3.peg.1215

345. trans-Octodec-2-enoyl-ACP:NAD+ oxidoreductase (A-specific), EC 1.3.1.0
   NADH + H+ + trans-Octodec-2-enoyl-ACP → NAD + Octodecanoyl-ACP  (cytosol_0)
   Genes: fig|1367212.3.peg.4643

346. FADH2 NAD oxidoreductase, EC 1.5.1.37
   NADH + FAD + 2 H+ ⇌ NAD + FADH2  (cytosol_0)
   Genes: fig|1367212.3.peg.5271 or fig|1367212.3.peg.970

347. S adenosyl L methionine E prop 1 ene 1 2 3 tricarboxylate 2 O methyltransferase, EC 2.1.1.144
   S-Adenosyl-L-methionine + trans-Aconitate ⇌ S-Adenosyl-homocysteine + (E)-3-(Methoxycarbonyl)pent-2-enedioate  (cytosol_0)
   Genes: fig|1367212.3.peg.2132

348. S-Alkyl-L-cysteine S-oxide alkyl-sulfenate-lyase, EC 4.4.1.4
   S-Alkyl-L-cysteine S-oxide ⇌ Dehydroalanine + Alkyl sulfenate  (cytosol_0)
   Genes: fig|1367212.3.peg.3967 or fig|1367212.3.peg.3399

349. 2 dehydropantoate formaldehyde lyase 3 methyl 2 oxobutanoate forming, EC 2.1.2.11, 4.1.2.12
   2-Dehydropantoate ⇌ Formaldehyde + 3-Methyl-2-oxobutanoate  (cytosol_0)
   Genes: fig|1367212.3.peg.3817 or fig|1367212.3.peg.2588

350. formaldehyde:NAD+ oxidoreductase (mycothiol-formylating), EC 1.2.1.-, 1.2.1.66
   NAD + Formaldehyde + Mycothiol ⇌ NADH + H+ + S-Formylmycothiol  (cytosol_0)
   Genes: fig|1367212.3.peg.1220 or fig|1367212.3.peg.143

351. 4-(phosphonooxy)threonine:NAD oxidoreductase, EC 1.1.1.262
   NAD + 4-(Phosphonooxy)-threonine ⇌ NADH + CO2 + 3-Amino-2-oxopropyl phosphate  (cytosol_0)
   Genes: fig|1367212.3.peg.794

352. 2-octaprenylphenol hydroxylase
   2 2-Octaprenylphenol + O2 → 2 2-Octaprenyl-6-hydroxyphenol  (cytosol_0)
   Genes: unknown gene

353. 2-octaprenyl-6-methoxyphenol hydroxylase
   2-Octaprenyl-6-methoxyphenol + O2 → H2O + 2-Octaprenyl-6-methoxy-1,4-benzoquinone  (cytosol_0)
   Genes: unknown gene

354. isoheptadecanoyl-UDP-glucosyltransferase (monoglucosyl)
   UDP-glucose + 1,2-Diisoheptadecanoyl-sn-glycerol → Monoglucosyl-1,2 diisoheptadecanoylglycerol + UDP  (cytosol_0)
   Genes: unknown gene

355. isoheptadecanoyl-UDP-glucosyltransferase (diglucosyl)
   UDP-glucose + Monoglucosyl-1,2 diisoheptadecanoylglycerol → Diglucosyl-1,2 diisoheptadecanoylglycerol + UDP  (cytosol_0)
   Genes: unknown gene

356. isoheptadecanoyl-lipoteichoic acid synthesis (n=24), linked, unsubstituted, EC 2.7.8.12
   Diglucosyl-1,2 diisoheptadecanoylglycerol + 24 CDPglycerol → 24 H+ + 24 CMP + Isoheptadecanoyllipoteichoic acid (n=24), linked, unsubstituted  (cytosol_0)
   Genes: unknown gene

357. isoheptadecanoyl-lipoteichoic acid synthesis (n=24), linked, N-acetylglucosamine substituted, EC 2.7.8.-
   Isoheptadecanoyllipoteichoic acid (n=24), linked, unsubstituted + 24 UDP-N-acetylglucosamine → 24 UDP + Isoheptadecanoyllipoteichoic acid (n=24), linked, N-acetyl-D-glucosamine  (cytosol_0)
   Genes: unknown gene

358. isoheptadecanoyl-lipoteichoic acid synthesis (n=24), unlinked, D-alanine substituted
   Isoheptadecanoyllipoteichoic acid (n=24), linked, unsubstituted + 24 D-Alanine + 24 ATP → Isoheptadecanoyllipoteichoic acid (n=24), linked, D-alanine substituted + 48 H+ + 24 PPi + 24 AMP  (cytosol_0)
   Genes: unknown gene

359. isoheptadecanoyl-lipoteichoic acid synthesis (n=24), linked, glucose substituted, EC 2.4.1.52
   24 UDP-glucose + Isoheptadecanoyllipoteichoic acid (n=24), linked, unsubstituted → 24 UDP + Isoheptadecanoyllipoteichoic acid (n=24), linked, glucose substituted  (cytosol_0)
   Genes: unknown gene

360. CDP-glycerol:poly(glycerophosphate) glycerophosphotransferase, EC 2.7.8.12
   N-Acetyl-beta-D-mannosaminyl-1,4-N-acetyl-D- glucosaminyldiphosphoundecaprenol + 45 CDPglycerol → 45 H+ + 45 CMP + Prenol-45n teichoic acid  (cytosol_0)
   Genes: unknown gene

361. Poly(glycerol-phosphate) alpha-glucosyltransferase, EC 2.4.1.52
   45 UDP-glucose + Prenol-45n teichoic acid → Prenol-45n teichoic acid-glucose substituted + 45 UDP  (cytosol_0)
   Genes: unknown gene

362. D-alanine-poly(phosphoribitol) ligase, EC 6.1.1.13
   Prenol-45n teichoic acid + 45 D-Alanine + 45 ATP → 90 H+ + Prenol-45n teichoic acid-alanine substituted + 45 PPi + 45 AMP  (cytosol_0)
   Genes: unknown gene

363. anteisoheptadecanoyl-UDP-glucosyltransferase (monoglucosyl)
   UDP-glucose + 1,2-Dianteisoheptadecanoyl-sn-glycerol → Monoglucosyl-1,2 dianteisoheptadecanoylglycerol + UDP  (cytosol_0)
   Genes: unknown gene

364. anteisoheptadecanoyl-UDP-glucosyltransferase (diglucosyl)
   Monoglucosyl-1,2 dianteisoheptadecanoylglycerol + UDP-glucose → UDP + Diglucosyl-1,2 dianteisoheptadecanoylglycerol  (cytosol_0)
   Genes: unknown gene

365. anteisoheptadecanoyl-lipoteichoic acid synthesis (n=24), linked, unsubstituted, EC 2.7.8.12
   Diglucosyl-1,2 dianteisoheptadecanoylglycerol + 24 CDPglycerol → 24 H+ + 24 CMP + Anteisoheptadecanoyllipoteichoic acid (n=24), linked, unsubstituted  (cytosol_0)
   Genes: unknown gene

366. anteisoheptadecanoyl-lipoteichoic acid synthesis (n=24), unlinked, D-alanine substituted
   Anteisoheptadecanoyllipoteichoic acid (n=24), linked, unsubstituted + 24 D-Alanine + 24 ATP → 48 H+ + 24 PPi + Anteisoheptadecanoyllipoteichoic acid (n=24), linked, D-alanine substituted + 24 AMP  (cytosol_0)
   Genes: unknown gene

367. anteisoheptadecanoyl-lipoteichoic acid synthesis (n=24), linked, glucose substituted, EC 2.4.1.52
   24 UDP-glucose + Anteisoheptadecanoyllipoteichoic acid (n=24), linked, unsubstituted → Anteisoheptadecanoyllipoteichoic acid (n=24), linked, glucose substituted + 24 UDP  (cytosol_0)
   Genes: unknown gene

368. anteisoheptadecanoyl-lipoteichoic acid synthesis (n=24), linked, N-acetylglucosamine substituted, EC 2.7.8.-
   Anteisoheptadecanoyllipoteichoic acid (n=24), linked, unsubstituted + 24 UDP-N-acetylglucosamine → Anteisoheptadecanoyllipoteichoic acid (n=24), linked, N-acetyl-D-glucosamine + 24 UDP  (cytosol_0)
   Genes: unknown gene

369. stearoyl-UDP-glucosyltransferase (monoglucosyl)
   1,2-Diacyl-sn-glycerol dioctadecanoyl + UDP-glucose → Monoglucosyl-1,2 distearoylglycerol + UDP  (cytosol_0)
   Genes: unknown gene

370. stearoyl-UDP-glucosyltransferase (diglucosyl)
   UDP-glucose + Monoglucosyl-1,2 distearoylglycerol → UDP + Diglucosyl-1,2 distearoylglycerol  (cytosol_0)
   Genes: unknown gene

371. stearoyl-lipoteichoic acid synthesis (n=24), linked, unsubstituted, EC 2.7.8.12
   Diglucosyl-1,2 distearoylglycerol + 24 CDPglycerol → 24 H+ + 24 CMP + Stearoyllipoteichoic acid (n=24), linked, unsubstituted  (cytosol_0)
   Genes: unknown gene

372. stearoyl-lipoteichoic acid synthesis (n=24), linked, glucose substituted, EC 2.4.1.52
   24 UDP-glucose + Stearoyllipoteichoic acid (n=24), linked, unsubstituted → Stearoyllipoteichoic acid (n=24), linked, glucose substituted + 24 UDP  (cytosol_0)
   Genes: unknown gene

373. stearoyl-lipoteichoic acid synthesis (n=24), unlinked, D-alanine substituted
   24 D-Alanine + Stearoyllipoteichoic acid (n=24), linked, unsubstituted + 24 ATP → 48 H+ + 24 PPi + Stearoyllipoteichoic acid (n=24), linked, D-alanine substituted + 24 AMP  (cytosol_0)
   Genes: unknown gene

374. stearoyl-lipoteichoic acid synthesis (n=24), linked, N-acetylglucosamine substituted, EC 2.7.8.-
   24 UDP-N-acetylglucosamine + Stearoyllipoteichoic acid (n=24), linked, unsubstituted → Stearoyllipoteichoic acid (n=24), linked, N-acetyl-D-glucosamine + 24 UDP  (cytosol_0)
   Genes: unknown gene

375. Fatty acid biosynthesis n C18 0
   15 H+ + Acetoacetyl-ACP + 7 Malonyl-acyl-carrierprotein- + 16 NADPH → 8 H2O + 7 ACP + 16 NADP + 7 CO2 + Octadecanoyl-ACP  (cytosol_0)
   Genes: unknown gene

376. O-Succinylbenzoyl-CoA 1,4-dihydroxy-2-naphthoate-lyase, EC 4.1.3.36
   Succinylbenzoyl-CoA → 1-4-Dihydroxy-2-naphthoate + CoA  (cytosol_0)
   Genes: unknown gene

377. TECA4S
   30 UDP-glucose + H2O + 30 UDP-N-acetyl-D-galactosamine → tcam + 30 H+ + 30 UMP + 30 UDP  (cytosol_0)
   Genes: unknown gene

378. L-Serine hydro-lyase (adding homocysteine), EC 4.2.1.22
   L-Serine + Homocysteine ⇌ H2O + Cystathionine  (cytosol_0)
   Genes: fig|1367212.3.peg.2847 or fig|1367212.3.peg.2847

379. Cystathionine L-homocysteine-lyase (deaminating), EC 4.4.1.8
   H2O + Cystathionine → NH3 + Pyruvate + Homocysteine  (cytosol_0)
   Genes: fig|1367212.3.peg.3967 or fig|1367212.3.peg.3399

380. biotin-carboxyl-carrier-protein:carbon-dioxide ligase (ADP-forming), EC 6.3.4.14
   ATP + H2CO3 + Holo-[carboxylase] ⇌ ADP + Phosphate + H+ + Carboxybiotin-carboxyl-carrier protein  (cytosol_0)
   Genes: fig|1367212.3.peg.2218 and fig|1367212.3.peg.2220 and (fig|1367212.3.peg.3190 or fig|1367212.3.peg.544) and fig|1367212.3.peg.745

381. Acetyl-CoA:carbon-dioxide ligase (ADP-forming), EC 6.4.1.2
   Acetyl-CoA + Carboxybiotin-carboxyl-carrier protein → Malonyl-CoA + Holo-[carboxylase]  (cytosol_0)
   Genes: (fig|1367212.3.peg.2221 or fig|1367212.3.peg.1326) and (fig|1367212.3.peg.2222 or fig|1367212.3.peg.1326)

382. b-ketoacyl synthetase (n-C18:1)
   22 H+ + 8 Malonyl-CoA + 15 NADPH + Acetyl-CoA → 7 H2O + 15 NADP + 8 CO2 + octadecenoate + 9 CoA  (cytosol_0)
   Genes: unknown gene

383. NADH dehydrogenase (menaquinone-8 & 0 protons), EC 1.6.5.3
   NADH + H+ + Menaquinone 8 → NAD + Menaquinol 8  (cytosol_0)
   Genes: fig|1367212.3.peg.1082

384. fumarate reductase, EC 1.3.99.1
   Fumarate + Menaquinol 8 ⇌ Succinate + Menaquinone 8  (cytosol_0)
   Genes: fig|1367212.3.peg.3408 or (unknown gene and fig|1367212.3.peg.3408)

385. fumarate reductase, EC 1.3.99.1
   Fumarate + 2-Demethylmenaquinol 8 ⇌ Succinate + 2-Demethylmenaquinone 8  (cytosol_0)
   Genes: fig|1367212.3.peg.3408 or (unknown gene and fig|1367212.3.peg.3408)

386. quinone reductase, EC 1.6.5.2, 1.6.5.3
   NADH + H+ + 2-Demethylmenaquinone 8 → NAD + 2-Demethylmenaquinol 8  (cytosol_0)
   Genes: fig|1367212.3.peg.1082

387. S-adenosylmethione:2-demethylmenaquinone methyltransferase
   S-Adenosyl-L-methionine + 2-Demethylmenaquinone 8 → S-Adenosyl-homocysteine + H+ + Menaquinone 8  (cytosol_0)
   Genes: fig|1367212.3.peg.5365

388. L-Lactate dehydrogenase (menaquinone), EC 1.1.2.3
   L-Lactate + Menaquinone 8 → Pyruvate + Menaquinol 8  (cytosol_0)
   Genes: fig|1367212.3.peg.736 or fig|1367212.3.peg.3821

389. glycogen synthase (ADPGlc), EC 2.4.1.21
   ADPglucose + glycogen(n-1) ⇌ ADP + Glycogen  (cytosol_0)
   Genes: fig|1367212.3.peg.4310 or fig|1367212.3.peg.2403

390. 1 4 alpha glucan branching enzyme
   Phosphate + Glycogen ⇌ Glucose-1-phosphate + glycogen(n-1)  (cytosol_0)
   Genes: fig|1367212.3.peg.4599 or fig|1367212.3.peg.1194 or fig|1367212.3.peg.4651